iCTH741 (maranasgroup/iCTH669): Glutamate metabolism
Organism: an organism or community that the file does not name
4 reactions and 14 genes.
The model file names no subsystems; reactions are grouped by the subsystem or pathway that their identifiers have in BiGG, VMH, KEGG or MetaCyc, so a group may be only a fragment of its pathway.

1. Glutamate synthase (NADPH), EC 1.4.1.13
   2 Oxoglutarate c + L Glutamine c + H plus c + NADPH_c => 2 L Glutamate c + NADP_c  (cytosol)
   Genes: CLO1313_RS10305_CDS_1 or CLO1313_RS10290_CDS_1 or CLO1313_RS09345_CDS_1

2. Glutamate dehydrogenase (NADP), EC 1.4.1.3, 1.4.1.4
   L Glutamate c + H2O_c + NADP_c <=> 2 Oxoglutarate c + H plus c + NADPH_c + NH3_c  (cytosol)
   Genes: CLO1313_RS09335_CDS_1 or CLO1313_RS07420_CDS_1 or CLO1313_RS08370_CDS_1 or CLO1313_RS09345_CDS_1

3. Glutamine synthetase, EC 6.3.1.2
   ATP_c + L Glutamate c + NH3_c => ADP_c + L Glutamine c + H plus c + Phosphate_c  (cytosol)
   Genes: CLO1313_RS06875_CDS_1 or CLO1313_RS11700_CDS_1 or CLO1313_RS10315_CDS_1 or CLO1313_RS10285_CDS_1

4. Glutamyl-tRNA(Gln) amidotransferase, EC 6.3.5.7
   ATP_c + L Glutamine c + glutrnagln_c + H2O_c => ADP_c + Gln tRNAGln c + L Glutamate c + H plus c + Phosphate_c  (cytosol)
   Genes: CLO1313_RS06015_CDS_1 or CLO1313_RS11710_CDS_1 or CLO1313_RS06020_CDS_1 or CLO1313_RS11705_CDS_1